Cardiolipin Biosynthesis CL(a-13:0/a-15:0/a-15:0/i-18:0)[rac] (PW365621)

Organism: Homo sapiens
Category: Metabolic

Summary:
Cardiolipin (CL) is an important component of the inner mitochondrial membrane where it constitutes about 20% of the total lipid composition. It is essential for the optimal function of numerous enzymes that are involved in mitochondrial energy metabolism (Wikipedia). Cardiolipin biosynthesis occurs mainly in the mitochondria, but there also exists an alternative synthesis route for CDP-diacylglycerol that takes place in the endoplasmic reticulum. This second route may supplement this pathway. All membrane-localized enzymes are coloured dark green in the image. First, dihydroxyacetone phosphate (or glycerone phosphate) from glycolysis is used by the cytosolic enzyme glycerol-3-phosphate dehydrogenase [NAD(+)] to synthesize sn-glycerol 3-phosphate. Second, the mitochondrial outer membrane enzyme glycerol-3-phosphate acyltransferase esterifies an acyl-group to the sn-1 position of sn-glycerol 3-phosphate to form 1-acyl-sn-glycerol 3-phosphate (lysophosphatidic acid or LPA). Third, the enzyme 1-acyl-sn-glycerol-3-phosphate acyltransferase converts LPA into phosphatidic acid (PA or 1,2-diacyl-sn-glycerol 3-phosphate) by esterifying an acyl-group to the sn-2 position of the glycerol backbone. PA is then transferred to the inner mitochondrial membrane to continue cardiolipin synthesis. Fourth, magnesium-dependent phosphatidate cytidylyltransferase catalyzes the conversion of PA into CDP-diacylglycerol. Fifth, CDP-diacylglycerol--glycerol-3-phosphate 3-phosphatidyltransferase synthesizes phosphatidylglycerophosphate (PGP). Sixth, phosphatidylglycerophosphatase and protein-tyrosine phosphatase dephosphorylates PGP to form phosphatidylglycerol (PG). Last, cardiolipin synthase catalyzes the synthesis of cardiolipin by transferring a phosphatidyl group from a second CDP-diacylglycerol to PG. It requires a divalent metal cation cofactor.

Reactions among these elements:
1. Dihydroxyacetone phosphate + NADH => Glycerol 3-phosphate + NAD; catalyst: Glycerol-3-phosphate dehydrogenase [NAD(+)], cytoplasmic (GPD1)
2. Anteisotridecanoyl-CoA + Glycerol 3-phosphate => Coenzyme A + LysoPA(a-13:0/0:0); catalyst: Glycerol-3-phosphate acyltransferase (GPAM)
3. LysoPA(a-13:0/0:0) + Anteisopentadecanoyl-CoA => PA(a-13:0/a-15:0) + Coenzyme A; catalyst: 1-Acyl-sn-glycerol-3-phosphate acyltransferase epsilon (AGPAT5)
4. Cytidine triphosphate + PA(a-13:0/a-15:0) => Pyrophosphate + CDP-DG(a-13:0/a-15:0); catalyst: Phosphatidate cytidylyltransferase 2 (CDS2)
5. CDP-DG(a-13:0/a-15:0) + Glycerol 3-phosphate => PGP(a-13:0/a-15:0) + Cytidine monophosphate; catalyst: CDP-diacylglycerol--glycerol-3-phosphate 3-phosphatidyltransferase, mitochondrial (PGS1)

Proteins:
Glycerol-3-phosphate dehydrogenase [NAD(+)], cytoplasmic (GPD1, P21695); 1-Acyl-sn-glycerol-3-phosphate acyltransferase epsilon (AGPAT5, Q9NUQ2); Phosphatidate cytidylyltransferase 2 (CDS2, O95674); CDP-diacylglycerol--glycerol-3-phosphate 3-phosphatidyltransferase, mitochondrial (PGS1, Q32NB8); Phosphatidylglycerophosphatase and protein-tyrosine phosphatase 1 (PTPMT1, Q8WUK0); Cardiolipin synthase (CRLS1, Q9UJA2); Glycerol-3-phosphate acyltransferase

Genes in the diagram:
GPAM

Metabolites:
Anteisopentadecanoyl-CoA; Anteisotridecanoyl-CoA; CDP-DG(a-13:0/a-15:0); CDP-DG(a-15:0/i-18:0); Coenzyme A; Cytidine monophosphate; Cytidine triphosphate; Dihydroxyacetone phosphate; Glycerol 3-phosphate; Hydrogen Ion; LysoPA(a-13:0/0:0); NAD; NADH; PA(a-13:0/a-15:0); PG(16:0/16:0); PGP(a-13:0/a-15:0); Phosphate; Pyrophosphate; Water

References:
PMID 16678169, PMID 21173190, PMID 22409430, PMID 18238778, PMID 16460752